One subsystem of 910314.3 (emmamglass/ProbioticsAndWomensHealth), a genome-scale metabolic model of Dialister micraerophilus UPII 345-E: 13 reactions and 11 genes.
The model file names no subsystems; reactions are grouped by the subsystem or pathway that their identifiers have in BiGG, VMH, KEGG or MetaCyc, so a group may be only a fragment of its pathway.
The model names genes by KEGG entries, such as dho:Dia5BBH33_04450. These are probably homologs, not this organism's own genes.

1. 2-Oxosuccinamate amidohydrolase, EC 3.5.1.-, 3.5.1.3
   2-Oxosuccinamate + H2O <-> NH3 + Oxaloacetate  (cytosol)
   Genes: dho:Dia5BBH33_04450

2. 2-Oxoglutaramate amidohydrolase, EC 3.5.1.-, 3.5.1.111, 3.5.1.3
   2-Oxoglutaramate + H2O <-> NH3 + 2-Oxoglutarate  (cytosol)
   Genes: dho:Dia5BBH33_04450

3. ALT, EC 2.6.1.2
   2-Oxoglutarate + L-Alanine <-> Pyruvate + L-Glutamate  (cytosol)
   Genes: bbp:BBPR_0840

4. Glucosamine--Fructose-6-Phosphate Aminotransferase (Isomerizing), EC 2.6.1.16
   D-fructose-6-phosphate + L-Glutamine <-> D-Glucosamine phosphate + L-Glutamate  (cytosol)
   Genes: dpn:BCB69_04070

5. GOGAT, EC 1.4.1.13
   NADP + 2 L-Glutamate <-> NADPH + 2-Oxoglutarate + L-Glutamine + H+  (cytosol)
   Genes: alq:C7Y71_011710

6. Glutamate Dehydrogenase 2, EC 1.4.1.3, 1.4.1.4
   H2O + NADP + L-Glutamate <-> NADPH + NH3 + 2-Oxoglutarate + H+  (cytosol)
   Genes: alq:C7Y71_011710

7. GLUN, EC 3.5.1.2, 3.5.1.38, 6.3.5.4
   H2O + L-Glutamine -> NH3 + L-Glutamate  (cytosol)
   Genes: haxi:HAALTHF_04080n or dho:Dia5BBH33_11810 or dho:Dia5BBH33_11800

8. Glutamate-Ammonia Ligase, EC 6.3.1.2
   ATP + NH3 + L-Glutamate -> ADP + Phosphate + L-Glutamine + H+  (cytosol)
   Genes: dho:Dia5BBH33_06230

9. AS, EC 6.3.5.4
   H2O + ATP + L-Aspartate + L-Glutamine -> L-Asparagine + PPi + AMP + L-Glutamate + 2 H+  (cytosol)
   Genes: cai:Caci_5966

10. (S)-1-Pyrroline-5-Carboxylate:Nad+ Oxidoreductase, EC 1.5.1.12
   1-Pyrroline-5-carboxylate + 2 H2O + NAD <-> NADH + L-Glutamate + H+  (cytosol)

11. ASNN, EC 3.5.1.1, 3.5.1.38
   H2O + L-Asparagine -> NH3 + L-Aspartate  (cytosol)
   Genes: dho:Dia5BBH33_13510

12. L-Aspartate ammonia-lyase, EC 3.5.1.38, 4.3.1.1
   L-Aspartate <-> NH3 + Fumarate  (cytosol)
   Genes: dpn:BCB69_05135

13. Carbon-Dioxide:Ammonia Ligase (Adp-Forming,Carbamate-Phosphorylating), EC 6.3.4.16, 6.3.4.16-
   H2O + 2 ATP + CO2 + NH3 -> Carbamoylphosphate + 2 ADP + Phosphate + 3 H+  (cytosol)

Genes: dpn:BCB69_04070, dho:Dia5BBH33_04450, bbp:BBPR_0840, alq:C7Y71_011710, haxi:HAALTHF_04080n, dho:Dia5BBH33_11810, dho:Dia5BBH33_11800, dho:Dia5BBH33_06230, cai:Caci_5966, dpn:BCB69_05135, dho:Dia5BBH33_13510

Subsystem: Alanine, aspartate and glutamate metabolism